Cardiolipin Biosynthesis CL(15:0/17:0/i-21:0/25:0) (SMP0205111)

Organism: Homo sapiens
Category: Metabolite Pathway / Metabolic

Summary
Cardiolipin (CL) is an important component of the inner mitochondrial membrane where it constitutes about 20% of the total lipid composition. It is essential for the optimal function of numerous enzymes that are involved in mitochondrial energy metabolism (Wikipedia). Cardiolipin biosynthesis occurs mainly in the mitochondria, but there also exists an alternative synthesis route for CDP-diacylglycerol that takes place in the endoplasmic reticulum. This second route may supplement this pathway. All membrane-localized enzymes are coloured dark green in the image. First, dihydroxyacetone phosphate (or glycerone phosphate) from glycolysis is used by the cytosolic enzyme glycerol-3-phosphate dehydrogenase [NAD(+)] to synthesize sn-glycerol 3-phosphate. Second, the mitochondrial outer membrane enzyme glycerol-3-phosphate acyltransferase esterifies an acyl-group to the sn-1 position of sn-glycerol 3-phosphate to form 1-acyl-sn-glycerol 3-phosphate (lysophosphatidic acid or LPA). Third, the enzyme 1-acyl-sn-glycerol-3-phosphate acyltransferase converts LPA into phosphatidic acid (PA or 1,2-diacyl-sn-glycerol 3-phosphate) by esterifying an acyl-group to the sn-2 position of the glycerol backbone. PA is then transferred to the inner mitochondrial membrane to continue cardiolipin synthesis. Fourth, magnesium-dependent phosphatidate cytidylyltransferase catalyzes the conversion of PA into CDP-diacylglycerol. Fifth, CDP-diacylglycerol--glycerol-3-phosphate 3-phosphatidyltransferase synthesizes phosphatidylglycerophosphate (PGP). Sixth, phosphatidylglycerophosphatase and protein-tyrosine phosphatase dephosphorylates PGP to form phosphatidylglycerol (PG). Last, cardiolipin synthase catalyzes the synthesis of cardiolipin by transferring a phosphatidyl group from a second CDP-diacylglycerol to PG. It requires a divalent metal cation cofactor.

References
PMID 16678169, PMID 21173190, PMID 22409430, PMID 16460752, PMID 24549054, PMID 7772607, PMID 14702039, PMID 17974005